Terpenoid backbone biosynthesis in an organism or community that the file does not name
Subsystem of acIB-AMD-7 (celawson87/reverseEcology), a genome-scale metabolic model of an organism or community that the file does not name. It holds 9 reactions and 5 genes.
The model file names no subsystems; reactions are grouped by the subsystem or pathway that their identifiers have in BiGG, VMH, KEGG or MetaCyc, so a group may be only a fragment of its pathway.

- ATP + 4--cytidine5-diphospho-2-C-methyl-D-erythritol <=> ADP + 2-phospho-4--cytidine5-diphospho-2-C-methyl-D-erythritol in the cytosol. ATP: 4-(Cytidine 5'-diphospho)-2-C-methyl-D-erythritol (EC 2.7.1.148), encoded by acIB-AMD-7_CDS_1380 or acIB-AMD-7_CDS_1846.
- NADPH + H+ + 1-Hydroxy-2-methyl-2-butenyl 4-diphosphate => H2O + NADP + Isopentenyldiphosphate in the cytosol. isopentenyl-diphosphate:NAD(P)+ oxidoreductase (EC 1.17.1.2), encoded by acIB-AMD-7_CDS_1240.
- Isopentenyldiphosphate + Farnesyldiphosphate => PPi + Geranylgeranyl diphosphate in the cytosol. trans,trans-Farnesyl-diphosphate:isopentenyl-diphosphate (EC 2.5.1.29), encoded by acIB-AMD-7_CDS_1274.
- Isopentenyldiphosphate + Geranyldiphosphate => PPi + Farnesyldiphosphate in the cytosol. Geranyl-diphosphate:isopentenyl-diphosphate geranyltrans-transferase (EC 2.5.1.10), encoded by unknown genes and acIB-AMD-7_CDS_1274 and unknown gene.
- Isopentenyldiphosphate + DMAPP => PPi + Geranyldiphosphate in the cytosol. Dimethylallyl-diphosphate:isopentenyl-diphosphate (EC 2.5.1.1), encoded by unknown genes and acIB-AMD-7_CDS_1274 and unknown gene.
- NADPH + H+ + 1-Hydroxy-2-methyl-2-butenyl 4-diphosphate => H2O + NADP + DMAPP in the cytosol. dimethyallyl diphosphate:NADP+ oxidoreductase (EC 1.17.1.2), encoded by acIB-AMD-7_CDS_1240.
- NADP + 2-C-methyl-D-erythritol4-phosphate <=> NADPH + H+ + 1-deoxy-D-xylulose5-phosphate in the cytosol. 1-Deoxy-D-xylulose-5-phosphate isomeroreductase (EC 1.1.1.267), encoded by acIB-AMD-7_CDS_1770.
- NADH + H+ + 1-Hydroxy-2-methyl-2-butenyl 4-diphosphate => H2O + NAD + Isopentenyldiphosphate in the cytosol. 1-hydroxy-2-methyl-2-(E)-butenyl 4-diphosphate reductase (ipdp) (EC 1.17.1.2), encoded by acIB-AMD-7_CDS_1240.
- NADH + H+ + 1-Hydroxy-2-methyl-2-butenyl 4-diphosphate => H2O + NAD + DMAPP in the cytosol. 1-hydroxy-2-methyl-2-(E)-butenyl 4-diphosphate reductase (dmpp) (EC 1.17.1.2), encoded by acIB-AMD-7_CDS_1240.